One subsystem of Path2Models BMID000000140385, a genome-scale metabolic model of Anaeromyxobacter dehalogenans (strain 2CP-1 / ATCC BAA-258): 24 reactions and 39 genes.
The model assigns no subsystems; reactions are grouped by the KEGG pathway of their KEGG reaction, so a group may be only a fragment of its pathway. Arrows are two-way because the pipeline did not curate directions.

reaction | equation | compartment | EC | gene rule | PMID
L-Glutamate:ammonia ligase (ADP-forming) | H(+) + L-glutamine zwitterion + ADP + phosphate <-> NH4(+) + ATP + L-glutamate | intracellular | 6.3.1.2 | A2cp1_4408 or MetaCyc_GH35_4464_MONOMER | -
L-Glutamate:NADP+ oxidoreductase (transaminating) | H(+) + 2-oxoglutarate + L-glutamine zwitterion + NADPH <-> NADP(+) + 2 L-glutamate | intracellular | 1.4.1.13 | A2cp1_0870 or A2cp1_0562 or A2cp1_1633 or A2cp1_2166 or A2cp1_2206 or A2cp1_3219 or A2cp1_2956 or MetaCyc_GH35_875_MONOMER or MetaCyc_GH35_3017_MONOMER | -
L-glutamate:NAD+ oxidoreductase (transaminating) | H(+) + NADH(2-) + 2-oxoglutarate + L-glutamine zwitterion <-> NAD(+) + 2 L-glutamate | intracellular | 1.4.1.14 | A2cp1_0870 or A2cp1_0562 or A2cp1_1633 or A2cp1_2166 or A2cp1_2206 or A2cp1_3219 or A2cp1_2956 or MetaCyc_GH35_875_MONOMER or MetaCyc_GH35_3017_MONOMER | -
L-glutamate:NAD+ oxidoreductase (deaminating) | H2O + NAD(+) + L-glutamate <-> H(+) + NADH(2-) + NH4(+) + 2-oxoglutarate | intracellular | 1.4.1.2, 1.4.1.3, 1.4.1.4 | A2cp1_2166 or A2cp1_3219 or A2cp1_0562 or A2cp1_0870 or A2cp1_1633 or A2cp1_2206 | -
L-Glutamate:NADP+ oxidoreductase (deaminating) | H2O + NADP(+) + L-glutamate <-> H(+) + NH4(+) + 2-oxoglutarate + NADPH | intracellular | 1.4.1.13, 1.4.1.2, 1.4.1.3, 1.4.1.4 | A2cp1_2166 or A2cp1_3219 or A2cp1_0562 or A2cp1_0870 or A2cp1_1633 or A2cp1_2206 or MetaCyc_GH35_875_MONOMER or MetaCyc_GH35_3017_MONOMER or MetaCyc_GH35_3260_MONOMER | -
L-glutamate:ferredoxin oxidoreductase (transaminating) | 2 H(+) + 2 reduced ferredoxin + 2-oxoglutarate + L-glutamine zwitterion <-> 2 oxidized ferredoxin + 2 L-glutamate | intracellular | 1.4.7.1 | A2cp1_0869 or MetaCyc_GH35_875_MONOMER or MetaCyc_GH35_3017_MONOMER or MetaCyc_GH35_874_MONOMER | -
nitrite:ferredoxin oxidoreductase | nitrite + 2 oxidized ferredoxin + H2O <-> 2 reduced ferredoxin + nitrate | intracellular | 1.7.7.2 | A2cp1_0961 or A2cp1_1776 or A2cp1_1777 or A2cp1_1778 or A2cp1_1779 or MetaCyc_GH35_1794_MONOMER or MetaCyc_GH35_1796_MONOMER or MetaCyc_GH35_1797_MONOMER | -
Ammonia:ferredoxin oxidoreductase | 7 H(+) + nitrite + 6 reduced ferredoxin <-> NH4(+) + 6 oxidized ferredoxin + 2 H2O | intracellular | 1.7.7.1 | A2cp1_0963 or A2cp1_0964 or A2cp1_1996 or A2cp1_3092 or A2cp1_3093 | -
ammonia:ferricytochrome-c oxidoreductase | 6 H(+) + nitrite + 6 ferrocytochrome c <-> NH4(+) + 2 H2O + 6 ferricytochrome c | intracellular | 1.7.2.2 | A2cp1_0963 or A2cp1_0964 or A2cp1_3092 or A2cp1_3093 or A2cp1_1996 | -
nitrogen:ferricytochrome-c oxidoreductase (N2O-forming) | H2O + 2 ferricytochrome c + dinitrogen <-> 2 H(+) + 2 ferrocytochrome c + dinitrogen oxide | intracellular | 1.7.2.4 | A2cp1_1556 | -
nitrous-oxide:ferricytochrome-c oxidoreductase | H2O + 2 ferricytochrome c + dinitrogen oxide <-> 2 H(+) + 2 nitric oxide + 2 ferrocytochrome c | intracellular | 1.7.2.5 | A2cp1_2550 or A2cp1_3860 | -
nitrous-oxide:NAD+ oxidoreductase | H2O + dinitrogen oxide + NAD(+) <-> H(+) + NADH(2-) + 2 nitric oxide | intracellular | 1.7.1.14, 1.7.2.5, 1.7.99.7 | A2cp1_2550 or A2cp1_3860 | -
NIRBD-RXN.c | 5 H(+) + 3 NADH(2-) + nitrite <-> NH4(+) + 2 H2O + 3 NAD(+) | intracellular | 1.6.6.-, 1.7.1.4 | A2cp1_1996 or A2cp1_0963 or A2cp1_0964 or A2cp1_3092 or A2cp1_3093 | -
nitrite:NAD+ oxidoreductase | H(+) + NADH(2-) + nitrate <-> nitrite + H2O + NAD(+) | intracellular | 1.17.3.2, 1.7.1.1, 1.7.1.2 | A2cp1_0961 or A2cp1_1776 or A2cp1_1777 or A2cp1_1778 or A2cp1_1779 or MetaCyc_GH35_1794_MONOMER or MetaCyc_GH35_1796_MONOMER or MetaCyc_GH35_1797_MONOMER | -
nitrite:acceptor oxidoreductase | nitrite + H2O + an oxidized electron acceptor <-> nitrate + AH2 | intracellular | 1.7.99.4 | A2cp1_0961 or A2cp1_1776 or A2cp1_1777 or A2cp1_1778 or A2cp1_1779 or MetaCyc_GH35_1794_MONOMER or MetaCyc_GH35_1796_MONOMER or MetaCyc_GH35_1797_MONOMER | -
nitrite:NADP+ oxidoreductase | H(+) + nitrate + NADPH <-> nitrite + H2O + NADP(+) | intracellular | 1.7.1.1, 1.7.1.2, 1.7.1.3 | A2cp1_0961 or A2cp1_1776 or A2cp1_1777 or A2cp1_1778 or A2cp1_1779 or MetaCyc_GH35_1794_MONOMER or MetaCyc_GH35_1796_MONOMER or MetaCyc_GH35_1797_MONOMER | -
Nitrite reductase (NAD(P)H) | 5 H(+) + nitrite + 3 NADPH <-> NH4(+) + 2 H2O + 3 NADP(+) | intracellular | 1.7.1.4 | A2cp1_1996 or A2cp1_0963 or A2cp1_0964 or A2cp1_3092 or A2cp1_3093 | -
nitrous-oxide:NADP+ oxidoreductase | H2O + NADP(+) + dinitrogen oxide <-> H(+) + 2 nitric oxide + NADPH | intracellular | 1.7.1.14, 1.7.2.5 | A2cp1_2550 or A2cp1_3860 or MetaCyc_GH35_3914_MONOMER | -
R09808 | dinitrogen oxide + dinitrogen <-> hydrogen azide + nitric oxide | intracellular | 1.7.1.14 | A2cp1_2550 or A2cp1_3860 | -
R09809 | H2O + dinitrogen oxide <-> NH4(+) + nitric oxide | intracellular | 1.7.1.14 | A2cp1_2550 or A2cp1_3860 | -
Carbon-dioxide:ammonia ligase (ADP-forming,carbamate-phosphorylating) | 3 H(+) + carbamoyl phosphate(2-) + 2 ADP + phosphate <-> CO(2) + NH4(+) + H2O + 2 ATP | intracellular | 6.3.4.16 | MetaCyc_GH35_2231_MONOMER or MetaCyc_GH35_2351_MONOMER or MetaCyc_GH35_3721_MONOMER | -
carbonate hydro-lyase (carbon-dioxide-forming) | H(+) + bicarbonate <-> CO(2) + H2O | intracellular | 1.6.5.4, 4.2.1.1 | A2cp1_1254 or MetaCyc_GH35_1262_MONOMER or MetaCyc_GH35_3403_MONOMER | -
Nitrile aminohydrolase | 2 H2O + a nitrile <-> NH4(+) + fatty acid anion | intracellular | 3.5.5.1, 3.5.5.2, 3.5.5.5, 3.5.5.7 | MetaCyc_GH35_3765_MONOMER | -
Formamide amidohydrolase | formamide + H2O <-> NH4(+) + formate | intracellular | 3.5.1.49 | MetaCyc_GH35_1779_MONOMER | -

Genes: A2cp1_0870, A2cp1_0562, A2cp1_1633, A2cp1_2166, A2cp1_2206, A2cp1_3219, A2cp1_2956, MetaCyc_GH35_875_MONOMER, MetaCyc_GH35_3017_MONOMER, MetaCyc_GH35_3260_MONOMER, A2cp1_4408, MetaCyc_GH35_4464_MONOMER, A2cp1_0869, MetaCyc_GH35_874_MONOMER, A2cp1_0961, A2cp1_1776, A2cp1_1777, A2cp1_1778, A2cp1_1779, MetaCyc_GH35_1794_MONOMER, MetaCyc_GH35_1796_MONOMER, MetaCyc_GH35_1797_MONOMER, A2cp1_0963, A2cp1_0964, A2cp1_3092, A2cp1_3093, A2cp1_1996, A2cp1_1556, A2cp1_1254, MetaCyc_GH35_1262_MONOMER, MetaCyc_GH35_3403_MONOMER, A2cp1_2550, A2cp1_3860, MetaCyc_GH35_3914_MONOMER, MetaCyc_GH35_2231_MONOMER, MetaCyc_GH35_2351_MONOMER, MetaCyc_GH35_3721_MONOMER, MetaCyc_GH35_3765_MONOMER, MetaCyc_GH35_1779_MONOMER

Subsystem: Nitrogen metabolism